One subsystem of iBsu1103 (Fxe/biomodels), a genome-scale metabolic model of an organism or community that the file does not name: 143 reactions and 63 genes.

1. NCAIR synthetase and NCAIR mutase
   ATP_C10H13N5O13P3 + HCO3 + Aminoimidazole ribotide => ADP_C10H13N5O10P2 + Orthophosphate_HO4P + H+_H + 1 (5 Phospho D ribosyl) 5 amino 4 imidazolecarboxylate  (cytosol)
   Genes: MUY_00736 and MUY_00737

2. 1-(5-Phosphoribosyl)-5-amino-4-carboxyimidazole:L-aspartate ligase, EC 6.3.2.6
   ATP_C10H13N5O13P3 + L Aspartate + 1 (5 Phospho D ribosyl) 5 amino 4 imidazolecarboxylate => ADP_C10H13N5O10P2 + Orthophosphate_HO4P + 2 H+_H + 1 (5 Phosphoribosyl) 4 (N succinocarboxamide) 5 aminoimidazole  (cytosol)
   Genes: MUY_00739

3. 1-(5'-Phosphoribosyl)-5-amino-4-(N-succinocarboxamide)-imidazole, EC 4.3.2.2
   1 (5 Phosphoribosyl) 4 (N succinocarboxamide) 5 aminoimidazole <=> Fumarate_C4H2O4 + 1 (5' Phosphoribosyl) 5 amino 4 imidazolecarboxamide  (cytosol)
   Genes: MUY_00738

4. 10-Formyltetrahydrofolate:5'-phosphoribosyl-5-amino-4-, EC 2.1.2.3
   10 Formyltetrahydrofolate + 1 (5' Phosphoribosyl) 5 amino 4 imidazolecarboxamide <=> Tetrahydrofolate_C19H21N7O6 + 1 (5' Phosphoribosyl) 5 formamido 4 imidazolecarboxamide  (cytosol)
   Genes: MUY_00746

5. IMP 1,2-hydrolase (decyclizing), EC 3.5.4.10
   H2O_H2O + IMP_C10H12N4O8P <=> 1 (5' Phosphoribosyl) 5 formamido 4 imidazolecarboxamide  (cytosol)
   Genes: MUY_00746

6. 5,10-methylenetetrahydrofolate,FADH2:dUMP C-methyltransferase, EC 2.1.1.148
   5,10 Methylenetetrahydrofolate + dUMP_C9H12N2O8P + FADH2_C27H33N9O15P2 <=> FAD_C27H31N9O15P2 + Tetrahydrofolate_C19H21N7O6 + dTMP_C10H14N2O8P  (cytosol)

7. ATP:dTMP phosphotransferase, EC 2.7.4.9
   ATP_C10H13N5O13P3 + dTMP_C10H14N2O8P <=> ADP_C10H13N5O10P2 + dTDP_C10H14N2O11P2  (cytosol)
   Genes: MUY_00033

8. ATP:CMP phosphotransferase, EC 2.7.4.14
   ATP_C10H13N5O13P3 + CMP_C9H13N3O8P <=> ADP_C10H13N5O10P2 + CDP_C9H13N3O11P2  (cytosol)
   Genes: MUY_02497

9. ATP:deoxyguanosine 5'-phosphotransferase, EC 2.7.1.113
   ATP_C10H13N5O13P3 + Deoxyguanosine_C10H13N5O4 <=> ADP_C10H13N5O10P2 + dGMP_C10H13N5O7P  (cytosol)
   Genes: (MUY_00019) or (MUY_00020)

10. ATP:nucleoside-diphosphate phosphatransferase, EC 2.7.4.6
   ATP_C10H13N5O13P3 + IDP_C10H12N4O11P2 <=> ADP_C10H13N5O10P2 + ITP_C10H12N4O14P3  (cytosol)
   Genes: MUY_02478

11. ATP:nucleoside-diphosphate phosphatransferase, EC 2.7.4.6
   ATP_C10H13N5O13P3 + dUDP_C9H12N2O11P2 <=> ADP_C10H13N5O10P2 + dUTP_C9H12N2O14P3  (cytosol)
   Genes: MUY_02478

12. ATP:deoxyuridine 5'-phosphotransferase, EC 2.7.1.21
   ATP_C10H13N5O13P3 + Deoxyuridine_C9H12N2O5 <=> ADP_C10H13N5O10P2 + dUMP_C9H12N2O8P  (cytosol)
   Genes: MUY_04089

13. ATP:nucleoside-diphosphate phosphatransferase, EC 2.7.4.6
   ATP_C10H13N5O13P3 + UDP_C9H12N2O12P2 <=> ADP_C10H13N5O10P2 + UTP_C9H12N2O15P3  (cytosol)
   Genes: MUY_02478

14. ATP:AMP phosphotransferase, EC 2.7.4.3
   ATP_C10H13N5O13P3 + AMP_C10H13N5O7P <=> 2 ADP_C10H13N5O10P2  (cytosol)
   Genes: MUY_00143

15. ATP:nucleoside-diphosphate phosphatransferase, EC 2.7.4.6
   ATP_C10H13N5O13P3 + dADP_C10H13N5O9P2 <=> ADP_C10H13N5O10P2 + dATP_C10H13N5O12P3  (cytosol)
   Genes: MUY_02478

16. ATP:deoxyadenosine 5'-phosphotransferase, EC 2.7.1.76
   ATP_C10H13N5O13P3 + Deoxyadenosine_C10H13N5O3 <=> ADP_C10H13N5O10P2 + dAMP_C10H13N5O6P  (cytosol)
   Genes: (MUY_00019) or (MUY_00020)

17. ATP:nucleoside-diphosphate phosphatransferase, EC 2.7.4.6
   ATP_C10H13N5O13P3 + CDP_C9H13N3O11P2 <=> ADP_C10H13N5O10P2 + CTP_C9H13N3O14P3  (cytosol)
   Genes: MUY_02478

18. ATP:nucleoside-diphosphate phosphatransferase, EC 2.7.4.6
   ATP_C10H13N5O13P3 + dTDP_C10H14N2O11P2 <=> ADP_C10H13N5O10P2 + dTTP_C10H14N2O14P3  (cytosol)
   Genes: MUY_02478

19. ATP:nucleoside-phosphate phosphotransferase, EC 2.7.4.4
   ATP_C10H13N5O13P3 + UMP_C9H12N2O9P <=> ADP_C10H13N5O10P2 + UDP_C9H12N2O12P2  (cytosol)
   Genes: MUY_01883

20. ATP:thymidine 5'-phosphotransferase, EC 2.7.1.21
   ATP_C10H13N5O13P3 + Thymidine_C10H14N2O5 <=> ADP_C10H13N5O10P2 + dTMP_C10H14N2O8P  (cytosol)
   Genes: MUY_04089

21. Ribonucleotide reductase: ADP, EC 1.17.4.1
   ADP_C10H13N5O10P2 + trdrd_C6H9NO2R2S2 => H2O_H2O + dADP_C10H13N5O9P2 + trdox_C6H7NO2R2S2  (cytosol)
   Genes: MUY_01983 and MUY_01984 and MUY_01985

22. guanylate kinase (GMP:dATP), EC 2.7.4.8
   dATP_C10H13N5O12P3 + GMP_C10H13N5O8P <=> GDP_C10H13N5O11P2 + dADP_C10H13N5O9P2  (cytosol)
   Genes: MUY_01799

23. dATP:cytidine 5'-phosphotransferase, EC 2.7.1.48
   dATP_C10H13N5O12P3 + Cytidine_C9H13N3O5 <=> CMP_C9H13N3O8P + dADP_C10H13N5O9P2  (cytosol)
   Genes: MUY_02998

24. GTP:cytidine 5'-phosphotransferase, EC 2.7.1.48
   GTP_C10H13N5O14P3 + Cytidine_C9H13N3O5 <=> GDP_C10H13N5O11P2 + CMP_C9H13N3O8P  (cytosol)
   Genes: MUY_02998

25. dUTP:cytidine 5'-phosphotransferase, EC 2.7.1.48
   dUTP_C9H12N2O14P3 + Cytidine_C9H13N3O5 <=> CMP_C9H13N3O8P + dUDP_C9H12N2O11P2  (cytosol)
   Genes: MUY_02998

26. UTP:cytidine 5'-phosphotransferase, EC 2.7.1.48
   UTP_C9H12N2O15P3 + Cytidine_C9H13N3O5 <=> UDP_C9H12N2O12P2 + CMP_C9H13N3O8P  (cytosol)
   Genes: MUY_02998

27. ATP:cytidine 5'-phosphotransferase, EC 2.7.1.48
   ATP_C10H13N5O13P3 + Cytidine_C9H13N3O5 <=> ADP_C10H13N5O10P2 + CMP_C9H13N3O8P  (cytosol)
   Genes: MUY_02998

28. ATP:uridine 5'-phosphotransferase, EC 2.7.1.48
   ATP_C10H13N5O13P3 + Uridine_C9H12N2O6 <=> ADP_C10H13N5O10P2 + UMP_C9H12N2O9P  (cytosol)
   Genes: MUY_02998

29. ATP:nucleoside-diphosphate phosphatransferase, EC 2.7.4.6
   ATP_C10H13N5O13P3 + dCDP_C9H13N3O10P2 <=> ADP_C10H13N5O10P2 + dCTP_C9H13N3O13P3  (cytosol)
   Genes: MUY_02478

30. ATP:CMP phosphotransferase, EC 2.7.4.14
   ATP_C10H13N5O13P3 + dCMP_C9H13N3O7P <=> ADP_C10H13N5O10P2 + dCDP_C9H13N3O10P2  (cytosol)
   Genes: MUY_02497

31. ATP:AMP phosphotransferase, EC 2.7.4.3
   ATP_C10H13N5O13P3 + dAMP_C10H13N5O6P <=> ADP_C10H13N5O10P2 + dADP_C10H13N5O9P2  (cytosol)
   Genes: MUY_00143

32. ATP:(d)GMP phosphotransferase, EC 2.7.4.8
   ATP_C10H13N5O13P3 + dGMP_C10H13N5O7P <=> ADP_C10H13N5O10P2 + dGDP_C10H13N5O10P2  (cytosol)
   Genes: MUY_01799

33. UTP:ammonia ligase(ADP-forming), EC 6.3.4.2
   ATP_C10H13N5O13P3 + NH3_H4N + UTP_C9H12N2O15P3 <=> ADP_C10H13N5O10P2 + Orthophosphate_HO4P + CTP_C9H13N3O14P3 + 2 H+_H  (cytosol)
   Genes: MUY_04100

34. ATP:(d)GMP phosphotransferase, EC 2.7.4.8
   ATP_C10H13N5O13P3 + GMP_C10H13N5O8P <=> ADP_C10H13N5O10P2 + GDP_C10H13N5O11P2  (cytosol)
   Genes: MUY_01799

35. ATP:nucleoside-diphosphate phosphatransferase, EC 2.7.4.6
   ATP_C10H13N5O13P3 + dGDP_C10H13N5O10P2 <=> ADP_C10H13N5O10P2 + dGTP_C10H13N5O13P3  (cytosol)
   Genes: MUY_02478

36. ATP:nucleoside-diphosphate phosphatransferase, EC 2.7.4.6
   ATP_C10H13N5O13P3 + GDP_C10H13N5O11P2 <=> ADP_C10H13N5O10P2 + GTP_C10H13N5O14P3  (cytosol)
   Genes: MUY_02478

37. ATP:dTMP phosphotransferase, EC 2.7.4.4
   ATP_C10H13N5O13P3 + dUMP_C9H12N2O8P <=> ADP_C10H13N5O10P2 + dUDP_C9H12N2O11P2  (cytosol)
   Genes: MUY_00033

38. dUTP:uridine 5'-phosphotransferase, EC 2.7.1.48
   Uridine_C9H12N2O6 + dUTP_C9H12N2O14P3 <=> UMP_C9H12N2O9P + dUDP_C9H12N2O11P2  (cytosol)
   Genes: MUY_02998

39. dCTP:uridine 5'-phosphotransferase, EC 2.7.1.48
   Uridine_C9H12N2O6 + dCTP_C9H13N3O13P3 <=> UMP_C9H12N2O9P + dCDP_C9H13N3O10P2  (cytosol)
   Genes: MUY_02998

40. dCTP:cytidine 5'-phosphotransferase, EC 2.7.1.48
   dCTP_C9H13N3O13P3 + Cytidine_C9H13N3O5 <=> CMP_C9H13N3O8P + dCDP_C9H13N3O10P2  (cytosol)
   Genes: MUY_02998

41. dTTP:cytidine 5'-phosphotransferase, EC 2.7.1.48
   dTTP_C10H14N2O14P3 + Cytidine_C9H13N3O5 <=> CMP_C9H13N3O8P + dTDP_C10H14N2O11P2  (cytosol)
   Genes: MUY_02998

42. ITP:cytidine 5'-phosphotransferase, EC 2.7.1.48
   ITP_C10H12N4O14P3 + Cytidine_C9H13N3O5 <=> CMP_C9H13N3O8P + IDP_C10H12N4O11P2  (cytosol)
   Genes: MUY_02998

43. dGTP:cytidine 5'-phosphotransferase, EC 2.7.1.48
   dGTP_C10H13N5O13P3 + Cytidine_C9H13N3O5 <=> CMP_C9H13N3O8P + dGDP_C10H13N5O10P2  (cytosol)
   Genes: MUY_02998

44. Cytidine-5'-monophosphate phosphohydrolase, EC 3.1.3.5
   H2O_H2O + CMP_C9H13N3O8P => Orthophosphate_HO4P + H+_H + Cytidine_C9H13N3O5  (cytosol)
   Genes: (MUY_00857) or (MUY_00200)

45. cytidine_deaminase, EC 3.5.4.5
   Cytidine_C9H13N3O5 + H+_H + H2O_H2O => NH3_H4N + Uridine_C9H12N2O6  (cytosol)
   Genes: MUY_02308

46. Ureidoglycine aminohydrolase, EC 3.5.3.9
   H2O_H2O + Ureidoglycine_C3H7N3O3 <=> NH3_H4N + ( ) Ureidoglycolate  (cytosol)
   Genes: MUY_03557

47. Xanthosine-5'-phosphate:ammonia ligase (AMP-forming), EC 6.3.4.1
   ATP_C10H13N5O13P3 + NH3_H4N + Xanthosine 5' phosphate <=> Pyrophosphate_H2O7P2 + AMP_C10H13N5O7P + H+_H + GMP_C10H13N5O8P  (cytosol)

48. N6-(1,2-Dicarboxyethyl)AMP AMP-lyase, EC 4.3.2.2
   N6 (1,2 Dicarboxyethyl) AMP <=> AMP_C10H13N5O7P + Fumarate_C4H2O4  (cytosol)
   Genes: MUY_00738

49. ATP:GTP 3'-pyrophosphotransferase, EC 2.7.6.5
   ATP_C10H13N5O13P3 + GTP_C10H13N5O14P3 <=> AMP_C10H13N5O7P + Guanosine_3'_diphosphate 5'_triphosphate_C10H13N5O20P5  (cytosol)
   Genes: (MUY_01318) or (MUY_03024)

50. Adenosine 5'-monophosphate phosphohydrolase, EC 3.1.3.5
   H2O_H2O + AMP_C10H13N5O7P => Orthophosphate_HO4P + H+_H + Adenosine_C10H13N5O4  (cytosol)
   Genes: (MUY_00857) or (MUY_00200)

51. Adenosine:orthophosphate ribosyltransferase, EC 2.4.2.1
   Orthophosphate_HO4P + H+_H + Adenosine_C10H13N5O4 <=> Adenine_C5H5N5 + alpha D Ribose 1 phosphate  (cytosol)
   Genes: (MUY_02564) or (MUY_02342)

52. Adenine aminohydrolase, EC 3.5.4.2
   H2O_H2O + H+_H + Adenine_C5H5N5 => NH3_H4N + Hypoxanthine_C5H4N4O  (cytosol)
   Genes: (MUY_01672) or (MUY_00754)

53. Deoxyinosine:orthophosphate ribosyltransferase, EC 2.4.2.1
   Orthophosphate_HO4P + H+_H + Deoxyinosine_C10H12N4O4 <=> Hypoxanthine_C5H4N4O + 2 Deoxy D ribose 1 phosphate  (cytosol)
   Genes: (MUY_02564) or (MUY_02342)

54. Deoxyguanosine:orthophosphate ribosyltransferase, EC 2.4.2.1
   Guanine_C5H5N5O + 2 Deoxy D ribose 1 phosphate => Orthophosphate_HO4P + H+_H + Deoxyguanosine_C10H13N5O4  (cytosol)
   Genes: (MUY_02564) or (MUY_02342)

55. dGTP triphosphohydrolase, EC 3.1.5.1
   H2O_H2O + dGTP_C10H13N5O13P3 <=> H+_H + Deoxyguanosine_C10H13N5O4 + Triphosphate_HO10P3  (cytosol)
   Genes: (MUY_04122) or (MUY_03847)

56. Deoxycytidine aminohydrolase, EC 3.5.4.5
   H2O_H2O + H+_H + Deoxycytidine_C9H13N3O4 => NH3_H4N + Deoxyuridine_C9H12N2O5  (cytosol)
   Genes: MUY_02794

57. deoxyuridine:orthophosphate 2-deoxy-D-ribosyltransferase, EC 2.4.2.1
   Orthophosphate_HO4P + H+_H + Deoxyuridine_C9H12N2O5 <=> Uracil_C4H4N2O2 + 2 Deoxy D ribose 1 phosphate  (cytosol)
   Genes: (MUY_02564) or (MUY_02342)

58. Deoxyadenosine:orthophosphate ribosyltransferase, EC 2.4.2.1
   Orthophosphate_HO4P + H+_H + Deoxyadenosine_C10H13N5O3 <=> Adenine_C5H5N5 + 2 Deoxy D ribose 1 phosphate  (cytosol)
   Genes: (MUY_02564) or (MUY_02342)

59. AMP:pyrophosphate phosphoribosyltransferase, EC 2.4.2.7
   5 Phospho alpha D ribose 1 diphosphate + Adenine_C5H5N5 => Pyrophosphate_H2O7P2 + AMP_C10H13N5O7P  (cytosol)
   Genes: MUY_03025

60. AMP_nucleosidase, EC 3.2.2.4
   AMP_C10H13N5O7P + H2O_H2O => Adenine_C5H5N5 + D Ribose 5 phosphate  (cytosol)

61. Uridine:orthophosphate ribosyltransferase, EC 2.4.2.3
   Orthophosphate_HO4P + H+_H + Uridine_C9H12N2O6 <=> Uracil_C4H4N2O2 + alpha D Ribose 1 phosphate  (cytosol)
   Genes: MUY_04373

62. inosine:orthophosphate ribosyltransferase, EC 2.4.2.1
   Orthophosphate_HO4P + H+_H + Inosine_C10H12N4O5 <=> Hypoxanthine_C5H4N4O + alpha D Ribose 1 phosphate  (cytosol)
   Genes: (MUY_02564) or (MUY_02342)

63. IMP:pyrophosphate phosphoribosyltransferase, EC 2.4.2.8
   5 Phospho alpha D ribose 1 diphosphate + Hypoxanthine_C5H4N4O => Pyrophosphate_H2O7P2 + IMP_C10H12N4O8P  (cytosol)
   Genes: MUY_00074

64. IMP:NAD+ oxidoreductase, EC 1.1.1.205
   H2O_H2O + NAD+_C21H26N7O14P2 + IMP_C10H12N4O8P <=> NADH_C21H27N7O14P2 + H+_H + Xanthosine 5' phosphate  (cytosol)
   Genes: MUY_00010

65. Allantoin amidohydrolase, EC 3.5.2.5
   H2O_H2O + (S)(+) Allantoin <=> H+_H + Allantoate_C4H7N4O4  (cytosol)
   Genes: MUY_01174

66. allantoate amidinohydrolase (decarboxylating), EC 3.5.3.9
   H2O_H2O + 2 H+_H + Allantoate_C4H7N4O4 => CO2_CO2 + NH3_H4N + Ureidoglycine_C3H7N3O3  (cytosol)
   Genes: MUY_03557

67. NADH:guanosine-5'-phosphate oxidoreductase(deaminating), EC 1.7.1.7
   NADPH_C21H27N7O17P3 + 2 H+_H + GMP_C10H13N5O8P => NADP+_C21H26N7O17P3 + NH3_H4N + IMP_C10H12N4O8P  (cytosol)
   Genes: MUY_01257

68. IMP:L-aspartate ligase (GDP-forming), EC 6.3.4.4
   GTP_C10H13N5O14P3 + L Aspartate + IMP_C10H12N4O8P => Orthophosphate_HO4P + GDP_C10H13N5O11P2 + 2 H+_H + N6 (1,2 Dicarboxyethyl) AMP  (cytosol)
   Genes: MUY_04474

69. Ribonucleotide reductase: GDP, EC 1.17.4.1
   GDP_C10H13N5O11P2 + trdrd_C6H9NO2R2S2 => H2O_H2O + dGDP_C10H13N5O10P2 + trdox_C6H7NO2R2S2  (cytosol)
   Genes: MUY_01983 and MUY_01984 and MUY_01985

70. dGTP:uridine 5'-phosphotransferase, EC 2.7.1.48
   dGTP_C10H13N5O13P3 + Uridine_C9H12N2O6 <=> UMP_C9H12N2O9P + dGDP_C10H13N5O10P2  (cytosol)
   Genes: MUY_02998

71. NAD kinase (dGTP), EC 2.7.1.23
   NAD+_C21H26N7O14P2 + dGTP_C10H13N5O13P3 <=> NADP+_C21H26N7O17P3 + dGDP_C10H13N5O10P2  (cytosol)
   Genes: MUY_01319

72. TRDR, EC 1.8.1.9
   NADPH_C21H27N7O17P3 + H+_H + trdox_C6H7NO2R2S2 <=> NADP+_C21H26N7O17P3 + trdrd_C6H9NO2R2S2  (cytosol)
   Genes: MUY_03515 and MUY_03862

73. 2'-Deoxycytidine diphosphate:oxidized-thioredoxin 2'-oxidoreductase, EC 1.17.4.1
   CDP_C9H13N3O11P2 + trdrd_C6H9NO2R2S2 => H2O_H2O + dCDP_C9H13N3O10P2 + trdox_C6H7NO2R2S2  (cytosol)
   Genes: MUY_01983 and MUY_01984 and MUY_01985

74. 5'-Phosphoribosylformylglycinamide:L-glutamine amido-ligase, EC 6.3.5.3
   H2O_H2O + ATP_C10H13N5O13P3 + L Glutamine + 5' Phosphoribosyl N formylglycinamide => ADP_C10H13N5O10P2 + Orthophosphate_HO4P + L Glutamate + H+_H + 2 (Formamido) N1 (5' phosphoribosyl)acetamidine  (cytosol)
   Genes: MUY_00740 and MUY_00741 and MUY_00742

75. Orotidine-5'-phosphate carboxy-lyase, EC 4.1.1.23
   H+_H + Orotidine 5' phosphate => CO2_CO2 + UMP_C9H12N2O9P  (cytosol)
   Genes: MUY_01785

76. Uridine 5'-monophosphate phosphohydrolase, EC 3.1.3.5
   H2O_H2O + UMP_C9H12N2O9P => Orthophosphate_HO4P + H+_H + Uridine_C9H12N2O6  (cytosol)
   Genes: (MUY_00857) or (MUY_00200)

77. Purine nucleoside:orthophosphate ribosyltransferase, EC 2.4.2.1
   Orthophosphate_HO4P + H+_H + Nebularine_C10H12N4O4 <=> Purine_C5H4N4 + alpha D Ribose 1 phosphate  (cytosol)
   Genes: (MUY_02342) or (MUY_02564)

78. Cytidine:orthophosphate alpha-D-ribosyltransferase, EC 2.4.2.2
   Cytosine_C4H5N3O + alpha D Ribose 1 phosphate => Orthophosphate_HO4P + H+_H + Cytidine_C9H13N3O5  (cytosol)
   Genes: MUY_04373

79. dCMP aminohydrolase, EC 3.5.4.12
   H2O_H2O + H+_H + dCMP_C9H13N3O7P => NH3_H4N + dUMP_C9H12N2O8P  (cytosol)
   Genes: MUY_02824

80. 5'-nucleotidase (dUMP), EC 3.1.3.5
   H2O_H2O + dUMP_C9H12N2O8P => Orthophosphate_HO4P + H+_H + Deoxyuridine_C9H12N2O5  (cytosol)

81. Guanine aminohydrolase, EC 3.5.4.3
   H2O_H2O + H+_H + Guanine_C5H5N5O => NH3_H4N + Xanthine_C5H4N4O2  (cytosol)
   Genes: MUY_01485

82. XMP:pyrophosphate phosphoribosyltransferase, EC 2.4.2.8
   5 Phospho alpha D ribose 1 diphosphate + Xanthine_C5H4N4O2 => Pyrophosphate_H2O7P2 + Xanthosine 5' phosphate  (cytosol)
   Genes: (MUY_00074) or (MUY_02413)

83. Xanthosine-5'-phosphate:L-glutamine amido-ligase (AMP-forming), EC 6.3.5.2
   H2O_H2O + ATP_C10H13N5O13P3 + L Glutamine + Xanthosine 5' phosphate => Pyrophosphate_H2O7P2 + AMP_C10H13N5O7P + L Glutamate + H+_H + GMP_C10H13N5O8P  (cytosol)
   Genes: MUY_00730

84. Guanosine 5'-monophosphate phosphohydrolase, EC 3.1.3.5
   H2O_H2O + GMP_C10H13N5O8P => Orthophosphate_HO4P + H+_H + Guanosine_C10H13N5O5  (cytosol)
   Genes: (MUY_00857) or (MUY_00200)

85. rxn04457
   H+_H + 5 Hydroxy 2 oxo 4 ureido 2,5 dihydro 1H imidazole 5 carboxylate => CO2_CO2 + (R)( ) Allantoin  (cytosol)

86. rxn04456, EC 4.1.1.-
   H+_H + 5 Hydroxy 2 oxo 4 ureido 2,5 dihydro 1H imidazole 5 carboxylate => CO2_CO2 + (S)(+) Allantoin  (cytosol)

87. Adenosine_deaminase, EC 3.5.4.4
   Adenosine_C10H13N5O4 + H+_H + H2O_H2O => Inosine_C10H12N4O5 + NH3_H4N  (cytosol)

88. Inosine_hydrolase, EC 3.2.2.1
   H2O_H2O + Inosine_C10H12N4O5 => Hypoxanthine_C5H4N4O + D Ribose  (cytosol)
   Genes: MUY_00783

89. Hypoxanthine_dehydrogenase
   H2O_H2O + Hypoxanthine_C5H4N4O + NAD+_C21H26N7O14P2 => H+_H + NADH_C21H27N7O14P2 + Xanthine_C5H4N4O2  (cytosol)

90. Trimetaphosphate hydrolase, EC 3.6.1.2
   H2O_H2O + Trimetaphosphate_O9P3 <=> H+_H + Triphosphate_HO10P3  (cytosol)

91. ATP amine hydrolysis spontaneous
   ATP_C10H13N5O13P3 + H+_H + H2O_H2O => ITP_C10H12N4O14P3 + NH3_H4N  (cytosol)

92. ITP:uridine 5'-phosphotransferase, EC 2.7.1.48
   ITP_C10H12N4O14P3 + Uridine_C9H12N2O6 <=> IDP_C10H12N4O11P2 + UMP_C9H12N2O9P  (cytosol)
   Genes: MUY_02998

93. UTP:uridine 5'-phosphotransferase, EC 2.7.1.48
   UTP_C9H12N2O15P3 + Uridine_C9H12N2O6 <=> UDP_C9H12N2O12P2 + UMP_C9H12N2O9P  (cytosol)
   Genes: MUY_02998

94. 2'-Deoxyuridine 5'-diphosphate:oxidized-thioredoxin, EC 1.17.4.1
   UDP_C9H12N2O12P2 + trdrd_C6H9NO2R2S2 => H2O_H2O + dUDP_C9H12N2O11P2 + trdox_C6H7NO2R2S2  (cytosol)
   Genes: MUY_01983 and MUY_01984 and MUY_01985

95. Uridine 3'-monophosphate phosphohydrolase, EC 3.1.3.6
   H2O_H2O + 3' UMP => Orthophosphate_HO4P + H+_H + Uridine_C9H12N2O6  (cytosol)
   Genes: (MUY_00857) or (MUY_00200)

96. dATP amine hydrolysis spontaneous
   dATP_C10H13N5O12P3 + H+_H + H2O_H2O => dITP_C10H12N4O13P3 + NH3_H4N  (cytosol)

97. GTP amine hydrolysis spontaneous
   GTP_C10H13N5O14P3 + H+_H + H2O_H2O => NH3_H4N + XTP_C10H12N4O15P3  (cytosol)

98. oxamate_transcarbamoylase, EC 2.1.3.5
   Oxalureate_C3H3N2O4 + Orthophosphate_HO4P => Carbamoyl phosphate_CH3NO5P + D Ribose  (cytosol)

99. dATP:uridine 5'-phosphotransferase, EC 2.7.1.48
   dATP_C10H13N5O12P3 + Uridine_C9H12N2O6 <=> UMP_C9H12N2O9P + dADP_C10H13N5O9P2  (cytosol)
   Genes: MUY_02998

100. dTTP:uridine 5'-phosphotransferase, EC 2.7.1.48
   Uridine_C9H12N2O6 + dTTP_C10H14N2O14P3 <=> UMP_C9H12N2O9P + dTDP_C10H14N2O11P2  (cytosol)
   Genes: MUY_02998

101. GTP:uridine 5'-phosphotransferase, EC 2.7.1.48
   GTP_C10H13N5O14P3 + Uridine_C9H12N2O6 <=> GDP_C10H13N5O11P2 + UMP_C9H12N2O9P  (cytosol)
   Genes: MUY_02998

102. uridine kinase GTPUridine, EC 2.7.1.48
   GTP_C10H13N5O14P3 + Uridine_C9H12N2O6 => GDP_C10H13N5O11P2 + H+_H + UMP_C9H12N2O9P  (cytosol)
   Genes: MUY_02998

103. 2',3'-Cyclic UMP 3'-nucleotidohydrolase, EC 3.1.4.16
   H2O_H2O + 2',3' Cyclic UMP => 3' UMP  (cytosol)
   Genes: MUY_00857

104. ADPribose ribophosphohydrolase, EC 3.6.1.13
   H2O_H2O + ADP ribose => AMP_C10H13N5O7P + D Ribose 5 phosphate  (cytosol)
   Genes: MUY_02578

105. 2'-Deoxycytidine 5'-monophosphate phosphohydrolase, EC 3.1.3.5
   H2O_H2O + dCMP_C9H13N3O7P => Orthophosphate_HO4P + H+_H + Deoxycytidine_C9H13N3O4  (cytosol)
   Genes: (MUY_00857) or (MUY_00200)

106. 2',3'-Cyclic GMP 3'-nucleotidohydrolase, EC 3.1.4.16
   H2O_H2O + 2',3' Cyclic GMP => Guanosine 3' phosphate  (cytosol)
   Genes: MUY_00857

107. Guanosine 3'-phosphate phosphohydrolase, EC 3.1.3.6
   H2O_H2O + Guanosine 3' phosphate => Orthophosphate_HO4P + H+_H + Guanosine_C10H13N5O5  (cytosol)
   Genes: (MUY_00857) or (MUY_00200)

108. UDPglucose pyrophosphohydrolase, EC 3.6.1.8
   H2O_H2O + UDP glucose => D Glucose 1 phosphate + UMP_C9H12N2O9P  (cytosol)
   Genes: MUY_03549

109. 5-Phosphoribosylamine:pyrophosphate phosphoribosyltransferase, EC 2.4.2.14
   H2O_H2O + L Glutamine + 5 Phospho alpha D ribose 1 diphosphate => Pyrophosphate_H2O7P2 + L Glutamate + 5 Phosphoribosylamine  (cytosol)
   Genes: MUY_00743

110. 5-Phospho-D-ribosylamine:glycine ligase (ADP-forming), EC 6.3.4.13
   ATP_C10H13N5O13P3 + Glycine_C2H5NO2 + 5 Phosphoribosylamine => ADP_C10H13N5O10P2 + Orthophosphate_HO4P + H+_H + 5' Phosphoribosylglycinamide  (cytosol)
   Genes: MUY_00747

111. 10-Formyltetrahydrofolate:5'-phosphoribosylglycinamide, EC 2.1.2.2
   10 Formyltetrahydrofolate + 5' Phosphoribosylglycinamide => H+_H + Tetrahydrofolate_C19H21N7O6 + 5' Phosphoribosyl N formylglycinamide  (cytosol)
   Genes: MUY_00745

112. Cytidine 3'-phosphate phosphohydrolase, EC 3.1.3.6
   H2O_H2O + 3' CMP => Orthophosphate_HO4P + H+_H + Cytidine_C9H13N3O5  (cytosol)
   Genes: (MUY_00857) or (MUY_00200)

113. 2',3'-Cyclic CMP 3'-nucleotidohydrolase, EC 3.1.4.16
   H2O_H2O + 2',3' Cyclic CMP => 3' CMP  (cytosol)
   Genes: MUY_00857

114. UDPgalactose pyrophosphohydrolase, EC 3.6.1.45
   H2O_H2O + UDP D galactose => UMP_C9H12N2O9P + alpha D Galactose 1 phosphate  (cytosol)
   Genes: MUY_03549

115. 3'-Adenosine monophosphate phosphohydrolase, EC 3.1.3.6
   H2O_H2O + 3' AMP => Orthophosphate_HO4P + H+_H + Adenosine_C10H13N5O4  (cytosol)
   Genes: (MUY_00857) or (MUY_00200)

116. UDP-D-glucuronate pyrophosphohydrolase (periplasm), EC 3.6.1.45
   H2O_H2O + UDP glucuronate => UMP_C9H12N2O9P + D Glucuronate 1 phosphate  (cytosol)
   Genes: MUY_03549

117. 2'-Deoxyguanosine 5'-monophosphate phosphohydrolase, EC 3.1.3.5
   H2O_H2O + dGMP_C10H13N5O7P => Orthophosphate_HO4P + H+_H + Deoxyguanosine_C10H13N5O4  (cytosol)
   Genes: (MUY_00857) or (MUY_00200)

118. dUTP nucleotidohydrolase, EC 3.6.1.19
   H2O_H2O + dUTP_C9H12N2O14P3 => Pyrophosphate_H2O7P2 + dUMP_C9H12N2O8P  (cytosol)
   Genes: MUY_03122

119. UDP-N-acetyl-D-galactosamine pyrophosphohydrolase (periplasm), EC 3.6.1.45
   H2O_H2O + UDP N acetyl D galactosamine => UMP_C9H12N2O9P + N Acetyl D galactosamine 1 phosphate  (cytosol)
   Genes: MUY_03549

120. Tyramineoxygen oxidoreductase deaminating flavin containing periplasm, EC 1.4.3.6
   H2O_H2O + Oxygen_O2 + Tyramine_C8H12NO => 4 Hydroxyphenylacetaldehyde + H2O2_H2O2 + NH3_H4N  (cytosol)

121. Thymidylate 5'-phosphohydrolase, EC 3.1.3.5
   H2O_H2O + dTMP_C10H14N2O8P => Orthophosphate_HO4P + H+_H + Thymidine_C10H14N2O5  (cytosol)
   Genes: (MUY_00857) or (MUY_00200)

122. 2'-Deoxyadenosine 5'-monophosphate phosphohydrolase, EC 3.1.3.5
   H2O_H2O + dAMP_C10H13N5O6P => Orthophosphate_HO4P + H+_H + Deoxyadenosine_C10H13N5O3  (cytosol)
   Genes: (MUY_00857) or (MUY_00200)

123. UDP-N-acetyl-D-glucosamine pyrophosphohydrolase (periplasm), EC 3.6.1.45
   H2O_H2O + UDP N acetyl D glucosamine => UMP_C9H12N2O9P + N Acetyl D glucosamine 1 phosphate  (cytosol)
   Genes: MUY_03549

124. UTP:ammonia ligase(ADP-forming), EC 6.3.4.2
   H2O_H2O + ATP_C10H13N5O13P3 + L Glutamine + UTP_C9H12N2O15P3 => ADP_C10H13N5O10P2 + Orthophosphate_HO4P + L Glutamate + CTP_C9H13N3O14P3 + 2 H+_H  (cytosol)
   Genes: MUY_04100

125. ribonucleoside-triphosphate reductase, EC 1.17.4.2
   trdrd_C6H9NO2R2S2 + CTP_C9H13N3O14P3 => dCTP_C9H13N3O13P3 + H2O_H2O + trdox_C6H7NO2R2S2  (cytosol)
   Genes: MUY_03957

126. 2',3'-Cyclic AMP 3'-nucleotidohydrolase, EC 3.1.4.16
   H2O_H2O + 2',3' Cyclic AMP => 3' AMP  (cytosol)
   Genes: MUY_00857

127. Nicotinate D-ribonucleotide phosphohydrolase, EC 3.1.3.5
   H2O_H2O + Nicotinate D ribonucleotide => Orthophosphate_HO4P + H+_H + Nicotinate D ribonucleoside  (cytosol)
   Genes: (MUY_00857) or (MUY_00200)

128. Nicotinamide ribonucleotide phosphohydrolase, EC 3.1.3.5
   H2O_H2O + Nicotinamide D ribonucleotide => Orthophosphate_HO4P + H+_H + N Ribosylnicotinamide  (cytosol)
   Genes: (MUY_00857) or (MUY_00200)

129. Xanthosine 5'-phosphate phosphohydrolase, EC 3.1.3.5
   H2O_H2O + Xanthosine 5' phosphate => Orthophosphate_HO4P + H+_H + Xanthosine_C10H12N4O6  (cytosol)
   Genes: (MUY_00857) or (MUY_00200)

130. Inosine 5'-monophosphate phosphohydrolase, EC 3.1.3.5
   H2O_H2O + IMP_C10H12N4O8P => Orthophosphate_HO4P + H+_H + Inosine_C10H12N4O5  (cytosol)
   Genes: (MUY_00857) or (MUY_00200)

131. insosine_kinase, EC 2.7.1.73
   ATP_C10H13N5O13P3 + Inosine_C10H12N4O5 => ADP_C10H13N5O10P2 + H+_H + IMP_C10H12N4O8P  (cytosol)

132. L_arginine iminohydrolase, EC 3.6.1.41
   P1,P4_bis(5'_adenosyl) tetraphosphate_C20H28N10O19P4 + H2O_H2O => 2 ADP_C10H13N5O10P2 + 2 H+_H  (cytosol)
   Genes: MUY_01321

133. ATP phosphohydrolase (protein-secreting), EC 3.6.1.3
   H2O_H2O + ATP_C10H13N5O13P3 => ADP_C10H13N5O10P2 + Orthophosphate_HO4P + H+_H  (cytosol)

134. xanthine_dehydrogenase, EC 1.1.1.204
   H2O_H2O + NAD+_C21H26N7O14P2 + Xanthine_C5H4N4O2 => H+_H + NADH_C21H27N7O14P2 + Urate_C5H4N4O3  (cytosol)

135. 3 5 cyclic nucleotide phosphodiesterase, EC 3.1.4.17
   3',5' Cyclic AMP + H2O_H2O => AMP_C10H13N5O7P + H+_H  (cytosol)

136. guanosine:orthophosphate ribosyltransferase, EC 2.4.2.1
   Guanine_C5H5N5O + alpha D Ribose 1 phosphate => Orthophosphate_HO4P + H+_H + Guanosine_C10H13N5O5  (cytosol)
   Genes: (MUY_02564) or (MUY_02342)

137. ribonucleoside-triphosphate reductase, EC 1.17.4.2
   trdrd_C6H9NO2R2S2 + GTP_C10H13N5O14P3 => dGTP_C10H13N5O13P3 + H2O_H2O + trdox_C6H7NO2R2S2  (cytosol)
   Genes: MUY_03957

138. ribonucleoside-triphosphate reductase, EC 1.17.4.2
   trdrd_C6H9NO2R2S2 + ATP_C10H13N5O13P3 => dATP_C10H13N5O12P3 + H2O_H2O + trdox_C6H7NO2R2S2  (cytosol)
   Genes: MUY_03957

139. ribonucleoside-triphosphate reductase, EC 1.17.4.2
   trdrd_C6H9NO2R2S2 + UTP_C9H12N2O15P3 => dUTP_C9H12N2O14P3 + H2O_H2O + trdox_C6H7NO2R2S2  (cytosol)
   Genes: MUY_03957

140. UMP:pyrophosphate phosphoribosyltransferase, EC 2.4.2.9
   Uracil_C4H4N2O2 + 5 Phospho alpha D ribose 1 diphosphate => Pyrophosphate_H2O7P2 + UMP_C9H12N2O9P  (cytosol)
   Genes: (MUY_01776) or (MUY_04069)

141. UDPglucose 4,6-hydro-lyase, EC 4.2.1.76
   UDP glucose => H2O_H2O + UDP 4 dehydro 6 deoxy D glucose  (cytosol)
   Genes: MUY_02250

142. GMP:pyrophosphate phosphoribosyltransferase, EC 2.4.2.7
   5 Phospho alpha D ribose 1 diphosphate + Guanine_C5H5N5O => Pyrophosphate_H2O7P2 + GMP_C10H13N5O8P  (cytosol)
   Genes: MUY_00074

143. ATP pyrophosphate-lyase (cyclizing), EC 4.6.1.1
   ATP_C10H13N5O13P3 => Pyrophosphate_H2O7P2 + 3',5' Cyclic AMP  (cytosol)
   Genes: MUY_01316

Subsystem: Nucleosides and Nucleotides